One subsystem of 1476973.0 (lanl/friendlyNets), a genome-scale metabolic model of Peptostreptococcaceae bacterium VA2: 7 reactions and 7 genes.
The model file names no subsystems; reactions are grouped by the subsystem or pathway that their identifiers have in BiGG, VMH, KEGG or MetaCyc, so a group may be only a fragment of its pathway.

- Butyryl-CoA + Acetate ⇌ Butyrate + Acetyl-CoA in the cytosol. Butanoyl-CoA:acetate CoA-transferase (EC 2.8.3.8), encoded by MCT4584991.1 or MCT4584992.1.
- ATP + Butyrate ⇌ ADP + Butanoylphosphate in the cytosol. ATP:butanoate 1-phosphotransferase (EC 2.7.2.7), encoded by MCT4585785.1.
- Phosphate + Butyryl-CoA ⇌ Butanoylphosphate + CoA in the cytosol. butanoyl-CoA:phosphate butanoyltransferase (EC 2.3.1.19), encoded by MCT4584501.1.
- Butanal + NADH + H+ ⇌ n-Butanol + NAD in the cytosol. rxn02527 (EC 1.1.1.-), encoded by MCT4584217.1.
- 4-Hydroxybutanoate + NAD ⇌ 4-Oxobutanoate + NADH + H+ in the cytosol. 4-Hydroxybutanoate:NAD+ oxidoreductase (EC 1.1.1.61, 1.2.1.16), encoded by MCT4584487.1.
- 3-Butenoyl-CoA ⇌ Crotonyl-CoA in the cytosol. Vinylacetyl-CoA delta3-delta2-isomerase (EC 5.3.3.3), encoded by MCT4584490.1.
- NADP + 4-Hydroxybutanoate → NADPH + H+ + 4-Oxobutanoate in the cytosol. 4-hydroxybutanoate:NADP+ oxidoreductase (EC 1.1.1.-, 1.1.1.co, 1.2.1.16), no gene assigned.

Subsystem: Butanoate metabolism